bin14.fa_assembly.RAST.mdl (vicru93/Community-scale-metabolic-modelling-in-AD), a genome-scale metabolic model of an organism or community that the file does not name: subsystems with one or two reactions
The model file names no subsystems; reactions are grouped by the subsystem or pathway that their identifiers have in BiGG, VMH, KEGG or MetaCyc, so a group may be only a fragment of its pathway.

1. aminopeptidase, EC 3.4.13.18
   H2O + gly-asp-L <=> Glycine + L-Aspartate  (cytosol)
   Genes: bin14.fa_assembly.RAST.CDS.1007 and bin14.fa_assembly.RAST.CDS.1007_mRNA
2. methionyl aminopeptidase
   H2O + gly-glu-L <=> L-Glutamate + Glycine  (cytosol)
   Genes: bin14.fa_assembly.RAST.CDS.1007 and bin14.fa_assembly.RAST.CDS.1007_mRNA
Subsystem: Amino Acid Metabolism

1. D-arabinose-5-phosphate aldose-ketose-isomerase, EC 5.3.1.13
   D-Arabinose5-phosphate <=> D-Ribulose5-phosphate  (cytosol)
   Genes: bin14.fa_assembly.RAST.CDS.351_mRNA and bin14.fa_assembly.RAST.CDS.351
Subsystem: superpathway of (Kdo)2-lipid A biosynthesis

1. ATP:acetate phosphotransferase, EC 2.7.2.15, 2.7.2.1
   ATP + Acetate <=> ADP + Acetylphosphate  (cytosol)
   Genes: bin14.fa_assembly.RAST.CDS.1929_mRNA and bin14.fa_assembly.RAST.CDS.1929
2. acetyl-CoA:phosphate acetyltransferase, EC 2.3.1.8
   Phosphate + Acetyl-CoA <=> CoA + Acetylphosphate  (cytosol)
   Genes: bin14.fa_assembly.RAST.CDS.1928_mRNA and bin14.fa_assembly.RAST.CDS.1928
Subsystem: Taurine and hypotaurine metabolism

1. 2-deoxy-D-gluconate 3-dehydrogenase, EC 1.1.1.125
   NAD + 2-Deoxy-D-gluconate <=> NADH + H+ + 3-Dehydro-2-deoxy-D-gluconate  (cytosol)
   Genes: bin14.fa_assembly.RAST.CDS.1063
Subsystem: 2-deoxy-D-glucose 6-phosphate degradation

1. 1D-myo-Inositol 1-phosphate phosphohydrolase, EC 3.1.3.25
   H2O + Inositol 1-phosphate => Phosphate + L-Inositol  (cytosol)
   Genes: bin14.fa_assembly.RAST.CDS.2187 and bin14.fa_assembly.RAST.CDS.2187_mRNA
2. 1D-myo-Inositol 4-phosphate phosphohydrolase, EC 3.1.3.25
   H2O + Inositol 4-phosphate => Phosphate + L-Inositol  (cytosol)
   Genes: bin14.fa_assembly.RAST.CDS.2187 and bin14.fa_assembly.RAST.CDS.2187_mRNA
Subsystem: Inositol phosphate metabolism

1. ATP:L-selenomethione S-adenosyltransferase, EC 2.5.1.6
   H2O + ATP + Selenomethionine => Phosphate + PPi + H+ + Se-Adenosylselenomethionine  (cytosol)
   Genes: bin14.fa_assembly.RAST.CDS.2117 and bin14.fa_assembly.RAST.CDS.2117_mRNA
Subsystem: Selenoamino acid metabolism

1. UDP-N-acetyl-D-mannosamine:N-acetyl-beta-D-glucosaminyldiphosphoundecaprenol beta-1,4-N-acetylmannosaminyltransferase, EC 2.4.1.187
   UDP-N-acetyl-D-mannosamine + Undecaprenyl diphospho N-acetyl-glucosamine <=> UDP + N-Acetyl-beta-D-mannosaminyl-1,4-N-acetyl-D- glucosaminyldiphosphoundecaprenol  (cytosol)
   Genes: bin14.fa_assembly.RAST.CDS.1913_mRNA and bin14.fa_assembly.RAST.CDS.1913
Subsystem: poly(ribitol phosphate) wall teichoic acid biosynthesis I (B. subtilis)

1. Ammonia transport via diffusion
   NH3 [extracellular space] <=> NH3 [cytosol]
   Genes: bin14.fa_assembly.RAST.CDS.1551_mRNA and bin14.fa_assembly.RAST.CDS.1551
2. CoA transporter
   CoA [extracellular space] => CoA [cytosol]
Subsystem: Transport, Nuclear

1. L-Aspartate-4-semialdehyde hydro-lyase (adding pyruvate and cyclizing), EC 4.2.1.52
   Pyruvate + L-Aspartate4-semialdehyde => 2 H2O + H+ + Dihydrodipicolinate  (cytosol)
   Genes: bin14.fa_assembly.RAST.CDS.2093_mRNA and bin14.fa_assembly.RAST.CDS.2093
Subsystem: L-lysine biosynthesis I

1. Sedoheptulose 1,7-bisphosphate D-glyceraldehyde-3-phosphate-lyase, EC 4.1.2.-, 4.1.2.13
   Sedoheptulose 1,7-bisphosphate <=> Glycerone-phosphate + D-Erythrose4-phosphate  (cytosol)
   Genes: bin14.fa_assembly.RAST.CDS.1847_mRNA and bin14.fa_assembly.RAST.CDS.1847
2. D-Fructose 6-phosphate:D-glyceraldehyde-3-phosphate glycolaldehyde transferase, EC 2.2.1.1
   D-fructose-6-phosphate + Glyceraldehyde3-phosphate <=> D-Xylulose5-phosphate + D-Erythrose4-phosphate  (cytosol)
   Genes: (bin14.fa_assembly.RAST.CDS.2015_mRNA and bin14.fa_assembly.RAST.CDS.2015) or (bin14.fa_assembly.RAST.CDS.2004 and bin14.fa_assembly.RAST.CDS.2004_mRNA) or (bin14.fa_assembly.RAST.CDS.2003_mRNA and bin14.fa_assembly.RAST.CDS.2003)
Subsystem: Carbon fixation in photosynthetic organisms

1. Acylamide aminohydrolase, EC 3.5.1.4
   H2O + Benzamide => NH3 + Benzoate  (cytosol)
   Genes: bin14.fa_assembly.RAST.CDS.529 and bin14.fa_assembly.RAST.CDS.529_mRNA
2. 4-Nitrophenyl phosphate phosphohydrolase, EC 3.1.3.41, 3.1.3.1, 3.1.3.2
   H2O + 4-Nitrophenyl phosphate => Phosphate + PNP  (cytosol)
   Genes: bin14.fa_assembly.RAST.CDS.2105_mRNA and bin14.fa_assembly.RAST.CDS.2105
Subsystem: Aminobenzoate degradation

1. AMP,sulfite:thioredoxin-disulfide oxidoreductase(adenosine-5'-phosphosulfate-forming), EC 1.8.4.10
   APS + trdrd => AMP + H+ + Sulfite + trdox  (cytosol)
   Genes: bin14.fa_assembly.RAST.CDS.1638_mRNA and bin14.fa_assembly.RAST.CDS.1638
2. adenosine 3',5'-bisphosphate,sulfite:oxidized-thioredoxin oxidoreductase (3'-phosphoadenosine-5'-phosphosulfate -forming), EC 1.8.4.8
   3-phosphoadenylylsulfate + trdrd => Adenosine 3-5-bisphosphate + H+ + Sulfite + trdox  (cytosol)
   Genes: (bin14.fa_assembly.RAST.CDS.1404 and bin14.fa_assembly.RAST.CDS.1697) or (bin14.fa_assembly.RAST.CDS.1638_mRNA and bin14.fa_assembly.RAST.CDS.1638)
Subsystem: Sulfur metabolism

1. guanylate kinase (GMP:dATP)
   H+ + dATP + GMP <=> GDP + dADP  (cytosol)
   Genes: bin14.fa_assembly.RAST.CDS.1290_mRNA and bin14.fa_assembly.RAST.CDS.1290
Subsystem: Purine and Pyrimidine Biosynthesis

1. ATP:lipoate adenylyltransferase, EC 2.7.7.63
   ATP + Lipoate => PPi + Lipoyl-AMP  (cytosol)
   Genes: bin14.fa_assembly.RAST.CDS.424 and bin14.fa_assembly.RAST.CDS.407_mRNA and bin14.fa_assembly.RAST.CDS.424_mRNA and bin14.fa_assembly.RAST.CDS.407
2. ATP:lipoate adenylyltransferase, EC 2.7.7.63
   ATP + (R)-Lipoic acid => PPi + Lipoyl-AMP  (cytosol)
   Genes: bin14.fa_assembly.RAST.CDS.424 and bin14.fa_assembly.RAST.CDS.407_mRNA and bin14.fa_assembly.RAST.CDS.424_mRNA and bin14.fa_assembly.RAST.CDS.407
Subsystem: Lipoic acid metabolism

1. Biotin:CoA ligase (AMP-forming), EC 6.2.1.11, 6.3.4.11, 6.3.4.15, 6.3.4.10, 6.3.4.9
   ATP + BIOT => PPi + Biotinyl-5-AMP  (cytosol)
   Genes: bin14.fa_assembly.RAST.CDS.1625
2. Biotinyl-5'-AMP:apo-[carboxylase] ligase (AMP-forming), EC 6.3.4.10, 6.3.4.11, 6.3.4.15, 6.3.4.9
   Biotinyl-5-AMP + Apo-[carboxylase] <=> AMP + H+ + Holo-[carboxylase]  (cytosol)
   Genes: bin14.fa_assembly.RAST.CDS.1625
Subsystem: Biotin metabolism

1. UDP-N-acetylmuramoyl-L-alanyl-D-gamma-glutamyl-meso-2,6-diaminopimelate-D-alanine L,D-carboxypeptidase
   H2O + UDP-N-acetylmuramoyl-L-alanyl-D-gamma-glutamyl-meso-2,6-diaminopimelate-D-alanine <=> D-Alanine + UDP-N-acetylmuramoyl-L-alanyl-D-gamma-glutamyl-meso-2-6-diaminopimelate  (cytosol)
   Genes: bin14.fa_assembly.RAST.CDS.1736 and bin14.fa_assembly.RAST.CDS.1736_mRNA
Subsystem: Murein Recycling

1. L-Lysine 2,3-aminomutase, EC 5.4.3.2
   L-Lysine <=> L-beta-Lysine  (cytosol)
   Genes: bin14.fa_assembly.RAST.CDS.2197_mRNA and bin14.fa_assembly.RAST.CDS.830 and bin14.fa_assembly.RAST.CDS.2197 and bin14.fa_assembly.RAST.CDS.311_mRNA and bin14.fa_assembly.RAST.CDS.830_mRNA and bin14.fa_assembly.RAST.CDS.311
2. 6-Amino-2-oxohexanoate cyclation
   2-Oxo-6-aminocaproate => H2O + H+ + delta1-Piperideine-2-carboxylate  (cytosol)
Subsystem: Lysine degradation

1. Aspartate-H+ symport
   L-Aspartate [extracellular space] + H+ [extracellular space] <=> L-Aspartate [cytosol] + H+ [cytosol]
   Genes: bin14.fa_assembly.RAST.CDS.939
Subsystem: Transport, Vacuolar

1. fumarate reductase, EC 1.3.99.1
   Fumarate + Menaquinol 8 <=> Succinate + Menaquinone 8  (cytosol)
   Genes: bin14.fa_assembly.RAST.CDS.2050_mRNA and bin14.fa_assembly.RAST.CDS.1934_mRNA and bin14.fa_assembly.RAST.CDS.1934 and bin14.fa_assembly.RAST.CDS.1935_mRNA and bin14.fa_assembly.RAST.CDS.1935 and bin14.fa_assembly.RAST.CDS.2050
2. fumarate reductase, EC 1.3.99.1
   Fumarate + 2-Demethylmenaquinol 8 <=> Succinate + 2-Demethylmenaquinone 8  (cytosol)
   Genes: bin14.fa_assembly.RAST.CDS.2050_mRNA and bin14.fa_assembly.RAST.CDS.1934_mRNA and bin14.fa_assembly.RAST.CDS.1934 and bin14.fa_assembly.RAST.CDS.1935_mRNA and bin14.fa_assembly.RAST.CDS.1935 and bin14.fa_assembly.RAST.CDS.2050
Subsystem: Citric Acid Cycle

1. polyphosphate kinase, EC 2.7.4.1
   ATP + Phosphate <=> ADP + PPi  (cytosol)
   Genes: bin14.fa_assembly.RAST.CDS.881 and bin14.fa_assembly.RAST.CDS.881_mRNA
2. polyphosphate kinase, EC 2.7.4.1
   ATP + PPi + H+ <=> ADP + Triphosphate  (cytosol)
   Genes: bin14.fa_assembly.RAST.CDS.881 and bin14.fa_assembly.RAST.CDS.881_mRNA
Subsystem: Respiration

1. NADH dehydrogenase (ubiquinone-8 & 3.5 protons), EC 1.6.5.3
   NADH [cytosol] + 4.5 H+ [cytosol] + Ubiquinone-8 [cytosol] => NAD [cytosol] + 3.5 H+ [extracellular space] + Ubiquinol-8 [cytosol]
   Genes: bin14.fa_assembly.RAST.CDS.998_mRNA and bin14.fa_assembly.RAST.CDS.2045 and bin14.fa_assembly.RAST.CDS.998 and bin14.fa_assembly.RAST.CDS.2045_mRNA
Subsystem: Oxidoreduction of electron transfer metabolites

1. hydrogen-peroxide:hydrogen-peroxide oxidoreductase, EC 1.11.1.21, 1.11.1.6
   2 H2O + O2 => 2 H2O2  (cytosol)
   Genes: bin14.fa_assembly.RAST.CDS.638 and bin14.fa_assembly.RAST.CDS.1150 and bin14.fa_assembly.RAST.CDS.1150_mRNA and bin14.fa_assembly.RAST.CDS.638_mRNA
2. 4-hydroxy-2-oxoglutarate glyoxylate-lyase (pyruvate-forming), EC 4.1.3.42, 4.1.3.16
   4-Hydroxy-2-oxoglutarate <=> Pyruvate + Glyoxalate  (cytosol)
   Genes: bin14.fa_assembly.RAST.CDS.1360
Subsystem: Glyoxylate and dicarboxylate metabolism

1. Farnesyl diphosphate:Isopentenyl diphosphate farnesyl cistransferase, EC 2.5.1.-
   Isopentenyldiphosphate + Farnesyldiphosphate => PPi + H+ + trans,trans,cis-Geranylgeranyl diphosphate  (cytosol)
   Genes: bin14.fa_assembly.RAST.CDS.1705 and bin14.fa_assembly.RAST.CDS.1705_mRNA
Subsystem: rubber biosynthesis

1. Phosphoenolpyruvate:glycerone phosphotransferase, EC 2.7.1.121
   Phosphoenolpyruvate + Glycerone <=> Pyruvate + Glycerone-phosphate  (cytosol)
   Genes: bin14.fa_assembly.RAST.CDS.1351
Subsystem: glycerol degradation V

1. fatty-acid--CoA ligase (hexadecenoate), peroxisomal
   ATP + CoA + hexadecenoate => PPi + AMP + Hexadecenoyl-CoA  (cytosol)
   Genes: bin14.fa_assembly.RAST.CDS.1667_mRNA and bin14.fa_assembly.RAST.CDS.87 and bin14.fa_assembly.RAST.CDS.1990 and bin14.fa_assembly.RAST.CDS.857_mRNA and bin14.fa_assembly.RAST.CDS.1990_mRNA and bin14.fa_assembly.RAST.CDS.1058_mRNA and bin14.fa_assembly.RAST.CDS.1058 and bin14.fa_assembly.RAST.CDS.857 and bin14.fa_assembly.RAST.CDS.87_mRNA and bin14.fa_assembly.RAST.CDS.1667
2. fatty-acid--CoA ligase (octadecenoate)
   ATP + CoA + octadecenoate => PPi + AMP + Octadecenoyl-CoA  (cytosol)
   Genes: bin14.fa_assembly.RAST.CDS.1667_mRNA and bin14.fa_assembly.RAST.CDS.87 and bin14.fa_assembly.RAST.CDS.1990 and bin14.fa_assembly.RAST.CDS.857_mRNA and bin14.fa_assembly.RAST.CDS.1990_mRNA and bin14.fa_assembly.RAST.CDS.1058_mRNA and bin14.fa_assembly.RAST.CDS.1058 and bin14.fa_assembly.RAST.CDS.857 and bin14.fa_assembly.RAST.CDS.87_mRNA and bin14.fa_assembly.RAST.CDS.1667
Subsystem: Fatty acid activation

1. rxn11040, EC 1.1.1.343, 1.1.1.44
   NAD + 6-Phospho-D-gluconate => NADH + CO2 + D-Ribulose5-phosphate  (cytosol)
   Genes: bin14.fa_assembly.RAST.CDS.1524_mRNA and bin14.fa_assembly.RAST.CDS.1524
Subsystem: heterolactic fermentation

1. alanine racemase, EC 5.1.1.1
   L-Alanine <=> D-Alanine  (cytosol)
   Genes: bin14.fa_assembly.RAST.CDS.963 and bin14.fa_assembly.RAST.CDS.2214_mRNA and bin14.fa_assembly.RAST.CDS.2214 and bin14.fa_assembly.RAST.CDS.2213_mRNA and bin14.fa_assembly.RAST.CDS.2213
2. D-AlanineD-Alanine ligase (ADP-forming), EC 6.3.2.4
   ATP + 2 D-Alanine => ADP + Phosphate + H+ + Ala-Ala  (cytosol)
   Genes: bin14.fa_assembly.RAST.CDS.2199 and bin14.fa_assembly.RAST.CDS.2199_mRNA
Subsystem: D-Alanine metabolism

1. ATP:thiamine diphosphotransferase, EC 2.7.6.2
   ATP + Thiamin => AMP + TPP + H+  (cytosol)
   Genes: bin14.fa_assembly.RAST.CDS.319 and bin14.fa_assembly.RAST.CDS.319_mRNA
2. 1-Deoxy-D-xylulose-5-phosphate pyruvate-lyase (carboxylating), EC 2.2.1.7
   Pyruvate + H+ + Glyceraldehyde3-phosphate => CO2 + 1-deoxy-D-xylulose5-phosphate  (cytosol)
   Genes: bin14.fa_assembly.RAST.CDS.626 and bin14.fa_assembly.RAST.CDS.626_mRNA
Subsystem: Thiamine metabolism

1. Acetoacetate:CoA ligase (AMP-forming), EC 6.2.1.16
   ATP + CoA + Acetoacetate => PPi + AMP + H+ + Acetoacetyl-CoA  (cytosol)
   Genes: bin14.fa_assembly.RAST.CDS.1667_mRNA and bin14.fa_assembly.RAST.CDS.87 and bin14.fa_assembly.RAST.CDS.1990 and bin14.fa_assembly.RAST.CDS.857_mRNA and bin14.fa_assembly.RAST.CDS.1990_mRNA and bin14.fa_assembly.RAST.CDS.1058_mRNA and bin14.fa_assembly.RAST.CDS.1058 and bin14.fa_assembly.RAST.CDS.857 and bin14.fa_assembly.RAST.CDS.87_mRNA and bin14.fa_assembly.RAST.CDS.1667
2. butanoyl-CoA:phosphate butanoyltransferase, EC 2.3.1.19
   Phosphate + Butyryl-CoA => CoA + Butanoylphosphate  (cytosol)
   Genes: bin14.fa_assembly.RAST.CDS.1930 and bin14.fa_assembly.RAST.CDS.1930_mRNA
Subsystem: Butanoate metabolism

1. (S)-Malate:NADP+ oxidoreductase(oxaloacetate-decarboxylating), EC 1.1.1.40
   NADP + L-Malate => NADPH + CO2 + Pyruvate  (cytosol)
   Genes: bin14.fa_assembly.RAST.CDS.203 and bin14.fa_assembly.RAST.CDS.203_mRNA
2. ATP:pyruvate,phosphate phosphotransferase, EC 2.7.9.1
   ATP + Phosphate + Pyruvate => PPi + AMP + Phosphoenolpyruvate + 2 H+  (cytosol)
   Genes: bin14.fa_assembly.RAST.CDS.1308 and bin14.fa_assembly.RAST.CDS.1308_mRNA and bin14.fa_assembly.RAST.CDS.268 and bin14.fa_assembly.RAST.CDS.268_mRNA
Subsystem: Pyruvate metabolism

1. UDP-N-acetyl-D-glucosamine:undecaprenyl-phosphate N-acetyl-D-glucosamine phosphotransferase, EC 2.7.8.33
   UDP-N-acetylglucosamine + Undecaprenylphosphate <=> UMP + Undecaprenyl diphospho N-acetyl-glucosamine  (cytosol)
   Genes: bin14.fa_assembly.RAST.CDS.1758_mRNA and bin14.fa_assembly.RAST.CDS.1758
Subsystem: enterobacterial common antigen biosynthesis

1. fumarate reductase complex (i.e. FRD, involved in anaerobic respiration, repressed in aerobic respiration), EC 1.3.5.1, 1.3.99.1
   Succinate + Ubiquinone-8 => Fumarate + Ubiquinol-8  (cytosol)
   Genes: bin14.fa_assembly.RAST.CDS.2050_mRNA and bin14.fa_assembly.RAST.CDS.1934_mRNA and bin14.fa_assembly.RAST.CDS.1934 and bin14.fa_assembly.RAST.CDS.2051 and bin14.fa_assembly.RAST.CDS.1935_mRNA and bin14.fa_assembly.RAST.CDS.2051_mRNA and bin14.fa_assembly.RAST.CDS.1935 and bin14.fa_assembly.RAST.CDS.2050
Subsystem: aerobic respiration I (cytochrome c)

1. L-aspartate 1-carboxy-lyase (beta-alanine-forming), EC 4.1.1.15, 4.1.1.11
   L-Aspartate + H+ => CO2 + beta-Alanine  (cytosol)
   Genes: bin14.fa_assembly.RAST.CDS.1520_mRNA and bin14.fa_assembly.RAST.CDS.1520
2. (R)-Pantoate:beta-alanine ligase (AMP-forming), EC 6.3.2.1
   ATP + beta-Alanine + Pantoate => PPi + AMP + 2 H+ + PAN  (cytosol)
   Genes: bin14.fa_assembly.RAST.CDS.1519 and bin14.fa_assembly.RAST.CDS.1519_mRNA
Subsystem: beta-Alanine metabolism

1. acyl-coenzyme A ligase, EC 6.2.1.3
   ATP + CoA + ocdca => PPi + AMP + H+ + strcoa  (cytosol)
   Genes: bin14.fa_assembly.RAST.CDS.1667_mRNA and bin14.fa_assembly.RAST.CDS.87 and bin14.fa_assembly.RAST.CDS.1990 and bin14.fa_assembly.RAST.CDS.857_mRNA and bin14.fa_assembly.RAST.CDS.1990_mRNA and bin14.fa_assembly.RAST.CDS.1058_mRNA and bin14.fa_assembly.RAST.CDS.1058 and bin14.fa_assembly.RAST.CDS.857 and bin14.fa_assembly.RAST.CDS.87_mRNA and bin14.fa_assembly.RAST.CDS.1667
2. acyl-coenzyme A ligase, EC 6.2.1.3
   ATP + CoA + Myristic acid => PPi + AMP + H+ + Myristoyl-CoA  (cytosol)
   Genes: bin14.fa_assembly.RAST.CDS.1667_mRNA and bin14.fa_assembly.RAST.CDS.87 and bin14.fa_assembly.RAST.CDS.1990 and bin14.fa_assembly.RAST.CDS.857_mRNA and bin14.fa_assembly.RAST.CDS.1990_mRNA and bin14.fa_assembly.RAST.CDS.1058_mRNA and bin14.fa_assembly.RAST.CDS.1058 and bin14.fa_assembly.RAST.CDS.857 and bin14.fa_assembly.RAST.CDS.87_mRNA and bin14.fa_assembly.RAST.CDS.1667
Subsystem: long-chain fatty acid activation

1. Dihydrolipoamide:NAD+ oxidoreductase, EC 1.8.1.4
   NAD + Dihydrolipoamide <=> NADH + H+ + Lipoamide  (cytosol)
   Genes: bin14.fa_assembly.RAST.CDS.740_mRNA and bin14.fa_assembly.RAST.CDS.740
Subsystem: TCA cycle

1. Succinate:(acceptor) oxidoreductase, EC 1.3.99.1
   FAD + Succinate + H+ => Fumarate + FADH2  (cytosol)
   Genes: bin14.fa_assembly.RAST.CDS.2050_mRNA and bin14.fa_assembly.RAST.CDS.1934_mRNA and bin14.fa_assembly.RAST.CDS.1934 and bin14.fa_assembly.RAST.CDS.1935_mRNA and bin14.fa_assembly.RAST.CDS.1935 and bin14.fa_assembly.RAST.CDS.2050
Subsystem: Carbon fixation pathways in prokaryotes

1. AMID5, EC 3.5.1.4
   H2O + Acrylamide => NH3 + Acrylate  (cytosol)
   Genes: bin14.fa_assembly.RAST.CDS.529 and bin14.fa_assembly.RAST.CDS.529_mRNA
Subsystem: Styrene degradation

1. adenylate kinase (Inorganic triphosphate)
   AMP + Triphosphate <=> ADP + PPi  (cytosol)
   Genes: bin14.fa_assembly.RAST.CDS.404 and bin14.fa_assembly.RAST.CDS.404_mRNA
Subsystem: Nucleotide Metabolism

1. Acetamide amidohydrolase, EC 3.5.1.4
   H2O + Acetamide => NH3 + Acetate  (cytosol)
   Genes: bin14.fa_assembly.RAST.CDS.529 and bin14.fa_assembly.RAST.CDS.529_mRNA
Subsystem: Other Amino Acid Metabolism

1. acyl-[acyl-carrier-protein] synthetase  (n-C10:0), EC 6.2.1.20
   ATP + Decanoate + ACP => PPi + AMP + H+ + Decanoyl-ACP  (cytosol)
   Genes: bin14.fa_assembly.RAST.CDS.571 and bin14.fa_assembly.RAST.CDS.571_mRNA
Subsystem: 9-decynoate biosynthesis

1. hydrogen peroxide reductase (thioredoxin), EC 1.11.1.-
   H2O2 + trdrd => 2 H2O + trdox  (cytosol)
   Genes: bin14.fa_assembly.RAST.CDS.1536 and bin14.fa_assembly.RAST.CDS.1536_mRNA
Subsystem: Cofactor and Prosthetic Group Metabolism

1. ATP:Sedoheptulose 7-phosphate 1-phosphotransferase, EC 2.7.1.11
   ATP + Sedoheptulose7-phosphate => ADP + H+ + Sedoheptulose 1,7-bisphosphate  (cytosol)
   Genes: bin14.fa_assembly.RAST.CDS.883 and bin14.fa_assembly.RAST.CDS.1211_mRNA and bin14.fa_assembly.RAST.CDS.883_mRNA and bin14.fa_assembly.RAST.CDS.1233_mRNA and bin14.fa_assembly.RAST.CDS.1211 and bin14.fa_assembly.RAST.CDS.1233
Subsystem: sedoheptulose bisphosphate bypass

1. Palmitoyl-CoA:L-serine C-palmitoyltransferase (decarboxylating), EC 2.3.1.50
   L-Serine + H+ + Palmitoyl-CoA => CoA + CO2 + 3-Dehydrosphinganine  (cytosol)
   Genes: bin14.fa_assembly.RAST.CDS.154 and bin14.fa_assembly.RAST.CDS.154_mRNA
Subsystem: Sphingolipid metabolism

1. pyruvate:NAD+ 2-oxidoreductase (CoA-acetylating), EC 2.3.1.12, 1.2.1.-, 1.2.4.1, 1.8.1.4
   NAD + CoA + Pyruvate => NADH + CO2 + Acetyl-CoA  (cytosol)
   Genes: bin14.fa_assembly.RAST.CDS.740_mRNA and bin14.fa_assembly.RAST.CDS.740
Subsystem: pyruvate fermentation to acetate and lactate I

1. [c0], EC 1.8.98.4
   CoM-S-S-CoB + 2 Reduced-Factor-F420 + 2 Oxidizedferredoxin => 4 H+ + CoM + HTP + 2 Oxidized-Factor-F420 + 2 Reducedferredoxin  (cytosol)
   Genes: bin14.fa_assembly.RAST.CDS.2235_mRNA and bin14.fa_assembly.RAST.CDS.2236_mRNA and bin14.fa_assembly.RAST.CDS.2234 and bin14.fa_assembly.RAST.CDS.2234_mRNA and bin14.fa_assembly.RAST.CDS.96_mRNA and bin14.fa_assembly.RAST.CDS.97 and bin14.fa_assembly.RAST.CDS.97_mRNA and bin14.fa_assembly.RAST.CDS.2235 and bin14.fa_assembly.RAST.CDS.96 and bin14.fa_assembly.RAST.CDS.2236
Subsystem: coenzyme B/coenzyme M regeneration III (coenzyme F420-dependent)

1. iron (II) transport via diffusion (extracellular to periplasm)
   Fe2+ [cytosol] <=> Fe2+ [extracellular space]
   Genes: (bin14.fa_assembly.RAST.CDS.1861_mRNA and bin14.fa_assembly.RAST.CDS.1861) or (bin14.fa_assembly.RAST.CDS.1448_mRNA and bin14.fa_assembly.RAST.CDS.1448)
Subsystem: Transport, Mitochondrial

1. F(1)-ATPase, EC 7.1.2.2, 3.6.3.14
   ADP [cytosol] + Phosphate [cytosol] + 4 H+ [extracellular space] <=> H2O [cytosol] + ATP [cytosol] + 3 H+ [cytosol]
   Genes: bin14.fa_assembly.RAST.CDS.1798 and bin14.fa_assembly.RAST.CDS.1805 and bin14.fa_assembly.RAST.CDS.1801_mRNA and bin14.fa_assembly.RAST.CDS.1797_mRNA and bin14.fa_assembly.RAST.CDS.1806_mRNA and bin14.fa_assembly.RAST.CDS.1797 and bin14.fa_assembly.RAST.CDS.1798_mRNA and bin14.fa_assembly.RAST.CDS.1801 and bin14.fa_assembly.RAST.CDS.1805_mRNA and bin14.fa_assembly.RAST.CDS.1802_mRNA and bin14.fa_assembly.RAST.CDS.1802 and bin14.fa_assembly.RAST.CDS.1806
Subsystem: ATP biosynthesis

1. [c0], EC 2.5.1.129
   FMNH2 + DMAP <=> Phosphate + 3,3,4,5-tetramethyl-7-[(2S,3S,4R)-2,3,4-trihydroxy-5-(phosphonatooxy)pentyl]-2,3-dihydro-1H,7H-naphtho[1,8-fg]pteridine-9,11(8H,10H)-dione  (cytosol)
   Genes: bin14.fa_assembly.RAST.CDS.166 and bin14.fa_assembly.RAST.CDS.166_mRNA
Subsystem: prenylated FMNH2 biosynthesis

1. adenylyl-sulfate reductase (thioredoxin), EC 1.8.4.10
   APS + Red-Thioredoxin => AMP + H+ + Sulfite + Ox-Thioredoxin  (cytosol)
   Genes: bin14.fa_assembly.RAST.CDS.1638_mRNA and bin14.fa_assembly.RAST.CDS.1638
Subsystem: assimilatory sulfate reduction III

1. [c0], EC 1.17.7.3
   H2O + 1-Hydroxy-2-methyl-2-butenyl 4-diphosphate + Oxidized-flavodoxins <=> 2 H+ + 2-C-methyl-D-erythritol2-4-cyclodiphosphate + Reduced-flavodoxins  (cytosol)
   Genes: bin14.fa_assembly.RAST.CDS.1301_mRNA and bin14.fa_assembly.RAST.CDS.1301
Subsystem: methylerythritol phosphate pathway I

1. UDP-2-acetamido-2,6-dideoxy-beta-L-talose 2-epimerase, EC 5.1.3.28
   UDP-2-acetamido-2,6-dideoxy-beta-L-talose <=> UDP-2-acetamido-2,6-dideoxy-L-galactose(2-)  (cytosol)
   Genes: bin14.fa_assembly.RAST.CDS.822 and bin14.fa_assembly.RAST.CDS.843 and bin14.fa_assembly.RAST.CDS.822_mRNA and bin14.fa_assembly.RAST.CDS.843_mRNA
Subsystem: UDP-N-acetyl-beta-L-fucosamine biosynthesis

1. octanoyl:GcvH transferase, EC 2.3.1.181
   Octanoyl-ACP + Gcv-H <=> H+ + ACP + N(6)-octanoyl-L-lysine residue  (cytosol)
   Genes: bin14.fa_assembly.RAST.CDS.2011_mRNA and bin14.fa_assembly.RAST.CDS.2011
Subsystem: lipoate biosynthesis and incorporation III (Bacillus)

1. maltodextrin phosphorylase, EC 2.4.1.1
   Phosphate + Maltotetraose <=> Glucose-1-phosphate + Amylotriose  (cytosol)
   Genes: bin14.fa_assembly.RAST.CDS.1168 and bin14.fa_assembly.RAST.CDS.237 and bin14.fa_assembly.RAST.CDS.237_mRNA and bin14.fa_assembly.RAST.CDS.1168_mRNA
Subsystem: glycogen degradation I

1. cysteine:[ThiI sulfur-carrier protein]-L-cysteine sulfurtransferase desulfurase
   L-Cysteine + Sulfur-Carrier-Proteins-ThiI => L-Alanine + C15812  (cytosol)
   Genes: bin14.fa_assembly.RAST.CDS.179 and bin14.fa_assembly.RAST.CDS.179_mRNA
Subsystem: thiazole component of thiamine diphosphate biosynthesis I

1. ATP aminohydrolase, EC 3.5.4.18
   H2O + ATP + H+ => NH3 + ITP  (cytosol)
Subsystem: Nucleotide Salvage Pathway

1. L-2-amino-3-oxobutanoate decarboxylation (spontaneous)
   H+ + L-2-Amino-acetoacetate => CO2 + Aminoacetone  (cytosol)
Subsystem: aminopropanol phosphate biosynthesis II

1. RXN-8243
   H2O2 + 2-Oxo-6-aminocaproate => H2O + CO2 + 5-Aminopentanoate  (cytosol)
Subsystem: L-lysine degradation VII

1. trans-hexaprenyltranstransferase, EC 2.5.1.30, 2.5.1.-
   all-trans-Hexaprenyl diphosphate + Isopentenyldiphosphate => PPi + H+ + all-trans-Heptaprenyl diphosphate  (cytosol)
Subsystem: Teichoic acid biosynthesis

1. Fatty acid biosynthesis (n-C18:0)
   16 NADPH + 15 H+ + Acetoacetyl-ACP + 7 Malonyl-acyl-carrierprotein- => 8 H2O + 16 NADP + 7 CO2 + 7 ACP + Octadecanoyl-ACP  (cytosol)
Subsystem: Fatty acid synthesis

1. fatty acid synthase (n-C8:0), lumped reaction
   6 NADPH + Acetyl-CoA + 8 H+ + 3 Malonyl-CoA => octanoate + 2 H2O + 6 NADP + 4 CoA + 3 CO2  (cytosol)
2. fatty acid synthase (n-C10:0)
   2 NADPH + 3 H+ + Malonyl-CoA + octanoate => H2O + 2 NADP + CoA + CO2 + Decanoate  (cytosol)
Subsystem: Fatty Acid Metabolism

1. geranylgeranyl-diphosphate:isopentenyl-diphosphate transtransferase, EC 2.5.1.81
   Isopentenyldiphosphate + Geranylgeranyl diphosphate => pendp + PPi + H+  (cytosol)
Subsystem: ophiobolin F biosynthesis

1. PPTT, EC 2.5.1.33, 2.5.1.-
   Isopentenyldiphosphate + pendp => PPi + H+ + all-trans-Hexaprenyl diphosphate  (cytosol)
Subsystem: Quinone Biosynthesis